Pathway: Biosynthesis of cofactors - Rhodococcus sp. 2G
KEGG pathway rhzg01240
Organism: Rhodococcus sp. 2G (Prokaryotes > Bacteria > Actinomycetota > Rhodococcus)
The steps and any description are KEGG's general ones. This genome's genes are matched to them by orthology.
Only part of this genome's gene assignments is listed here.
Class: Pathway map

Adenine ribonucleotide biosynthesis, IMP => ADP,ATP (module M00049, complete in this genome):
1. IMP => N6-(1,2-Dicarboxyethyl)-AMP. Reaction R01135.
2. N6-(1,2-Dicarboxyethyl)-AMP => AMP. N6-(1,2-Dicarboxyethyl)-AMP <=> Fumarate + AMP (R01083, EC 4.3.2.2). Catalysed by adenylosuccinate lyase: BO226_24070.
3. AMP => ADP. Reaction R00127 or R00333.
4. ADP => ATP. ATP + NDP <=> ADP + Nucleoside triphosphate (R00331, EC 2.7.4.6). Catalysed by nucleoside-diphosphate kinase: BO226_05335.

Lipoic acid biosynthesis, plants and bacteria, octanoyl-ACP => dihydrolipoyl-E2/H (module M00881, complete in this genome):
1. Octanoyl-[acp] => [Lipoyl-carrier protein E2]-N6-octanoyl-L-lysine. Octanoyl-[acp] + Lipoyl-carrier protein E2 <=> [Lipoyl-carrier protein E2]-N6-octanoyl-L-lysine + Acyl-carrier protein (R12427, EC 2.3.1.181). Catalysed by lipoyl(octanoyl) transferase: BO226_10655.
2. [Lipoyl-carrier protein E2]-N6-octanoyl-L-lysine => Enzyme N6-(dihydrolipoyl)lysine. Reaction R12423.
3. From the substrate of step 1: Octanoyl-[acp] => [Glycine cleavage system H]-N6-octanoyl-L-lysine. Octanoyl-[acp] + Glycine cleavage system H <=> [Glycine cleavage system H]-N6-octanoyl-L-lysine + Acyl-carrier protein (R12428, EC 2.3.1.181). Catalysed by lipoyl(octanoyl) transferase: BO226_10655.
4. [Glycine cleavage system H]-N6-octanoyl-L-lysine => Dihydrolipoylprotein. Reaction R12424.

Further reactions:
* Cobalt-precorrin 8 <=> Cobyrinate (R05814, EC 5.4.99.60). Catalysed by precorrin-8X/cobalt-precorrin-8 methylmutase: cobH (BO226_15410).
* (1R,6R)-6-Hydroxy-2-succinylcyclohexa-2,4-diene-1-carboxylate => 2-Succinylbenzoate. 2-Succinylbenzoate + H2O <=> (1R,6R)-6-Hydroxy-2-succinylcyclohexa-2,4-diene-1-carboxylate (R04031, EC 4.2.1.113). Catalysed by o-succinylbenzoate synthase: BO226_14215.
* 2-Succinylbenzoate => 2-Succinylbenzoyl-CoA. ATP + 2-Succinylbenzoate + CoA <=> AMP + Diphosphate + 2-Succinylbenzoyl-CoA (R04030, EC 6.2.1.26). Catalysed by o-succinylbenzoate---CoA ligase: BO226_14260.
* Precorrin 8X <=> Hydrogenobyrinate (R05177, EC 5.4.99.61). Catalysed by precorrin-8X/cobalt-precorrin-8 methylmutase: cobH.
* 3-Ketoglutaryl-[acp] methyl ester => 3-Hydroxyglutaryl-[acp] methyl ester. 3-Ketoglutaryl-[acp] methyl ester + NADPH + H+ <=> 3-Hydroxyglutaryl-[acp] methyl ester + NADP+ (R10116, EC 1.1.1.100). Catalysed by 3-oxoacyl-[acyl-carrier protein] reductase: BO226_03295, BO226_03425, BO226_16610.
* 3-Ketopimeloyl-[acp] methyl ester => 3-Hydroxypimeloyl-[acp] methyl ester. 3-Ketopimeloyl-[acp] methyl ester + NADPH + H+ <=> 3-Hydroxypimeloyl-[acp] methyl ester + NADP+ (R10120, EC 1.1.1.100). Catalysed by 3-oxoacyl-[acyl-carrier protein] reductase: BO226_03295, BO226_03425, BO226_16610.
* 1-Deoxy-D-xylulose 5-phosphate + Iminoglycine + Thiocarboxy-[sulfur-carrier protein] => 2-[(2R,5Z)-2-Carboxy-4-methylthiazol-5(2H)-ylidene]ethyl phosphate. 1-Deoxy-D-xylulose 5-phosphate + Iminoglycine + Thiocarboxy-[sulfur-carrier protein] <=> 2-[(2R,5Z)-2-Carboxy-4-methylthiazol-5(2H)-ylidene]ethyl phosphate + Sulfur-carrier protein + 2 H2O (R10247, EC 2.8.1.10). Catalysed by thiazole synthase: thiG (BO226_15115).
* Adenosyl cobinamide => Adenosyl cobinamide phosphate. Adenosyl cobinamide + ATP <=> Adenosyl cobinamide phosphate + ADP (R05221, EC 2.7.1.156). Catalysed by adenosylcobinamide kinase / adenosylcobinamide-phosphate guanylyltransferase: BO226_15185.
* Adenosyl cobinamide => Adenosyl cobinamide phosphate. Adenosyl cobinamide + GTP <=> Adenosyl cobinamide phosphate + GDP (R06558, EC 2.7.1.156). Catalysed by adenosylcobinamide kinase / adenosylcobinamide-phosphate guanylyltransferase: BO226_15185.
* Adenosyl cobinamide phosphate => Adenosine-GDP-cobinamide. Adenosyl cobinamide phosphate + GTP <=> Adenosine-GDP-cobinamide + Diphosphate (R05222, EC 2.7.7.62). Catalysed by adenosylcobinamide kinase / adenosylcobinamide-phosphate guanylyltransferase: BO226_15185.
* D-Glucose 1-phosphate => UDP-glucose. UTP + D-Glucose 1-phosphate <=> Diphosphate + UDP-glucose (R00289, EC 2.7.7.9). Catalysed by UTP--glucose-1-phosphate uridylyltransferase: BO226_01495.
* N-Carbamoyl-L-aspartate => (S)-Dihydroorotate. (S)-Dihydroorotate + H2O <=> N-Carbamoyl-L-aspartate (R01993, EC 3.5.2.3). Catalysed by dihydroorotase: pyrC (BO226_06890).
* 7,8-Diaminononanoate => Dethiobiotin. ATP + 7,8-Diaminononanoate + CO2 <=> ADP + Orthophosphate + Dethiobiotin (R03182, EC 6.3.3.3). Catalysed by dethiobiotin synthetase: BO226_10180.
* L-Valine <=> 3-Methyl-2-oxobutanoic acid. L-Valine + 2-Oxoglutarate <=> 3-Methyl-2-oxobutanoic acid + L-Glutamate (R01214, EC 2.6.1.42). Catalysed by branched-chain amino acid aminotransferase: BO226_10635, BO226_25610.
* L-Aspartate => beta-Alanine. L-Aspartate <=> beta-Alanine + CO2 (R00489, EC 4.1.1.11). Catalysed by aspartate 1-decarboxylase: BO226_23145.
* (8S)-3',8-Cyclo-7,8-dihydroguanosine 5'-triphosphate => Precursor Z. (8S)-3',8-Cyclo-7,8-dihydroguanosine 5'-triphosphate + H2O <=> Precursor Z + Diphosphate (R11372, EC 4.6.1.17). Catalysed by cyclic pyranopterin monophosphate synthase: BO226_12160.
* 8-Amino-7-(carboxyamino)nonanoate => Dethiobiotin. 8-Amino-7-(carboxyamino)nonanoate + ATP <=> Dethiobiotin + ADP + Orthophosphate (R12934, EC 6.3.3.3). Catalysed by dethiobiotin synthetase: BO226_10180.
* UDP <=> UTP. ATP + UDP <=> ADP + UTP (R00156, EC 2.7.4.6). Catalysed by nucleoside-diphosphate kinase: BO226_05335.
* CTP <=> CDP. ATP + CDP <=> ADP + CTP (R00570, EC 2.7.4.6). Catalysed by nucleoside-diphosphate kinase: BO226_05335.
* D-Ribose 5-phosphate + D-Glyceraldehyde 3-phosphate + L-Glutamine => Pyridoxal phosphate. D-Ribose 5-phosphate + D-Glyceraldehyde 3-phosphate + L-Glutamine <=> Pyridoxal phosphate + L-Glutamate + 3 H2O + Orthophosphate (R10089, EC 4.3.3.6). Catalysed by pyridoxal 5'-phosphate synthase pdxT subunit: BO226_06615.

Modules complete in this genome:
* Adenine ribonucleotide biosynthesis, IMP => ADP,ATP (M00049)
* Cobalamin biosynthesis, cobyrinate a,c-diamide => cobalamin (M00122)
* Biotin biosynthesis, pimeloyl-ACP/CoA => biotin (M00123)
* Lipoic acid biosynthesis, plants and bacteria, octanoyl-ACP => dihydrolipoyl-E2/H (M00881)
